Tyrosine Biosynthesis (SMP0321749)

Organism: Bacteroides sp. 1_1_30
Category: Metabolite Pathway / Metabolic
Propagated by homology from SMP0000826

Summary
Tyrosine is one of the amino acid used in protein synthesis. The tyrosine biosynthesis pathways is connected with the chorismate biosynthesis pathway. Chorismate biosynthesis produce the chorismate, which can further be converted to prephenate by T-protein. Combined with cofactor, NAD, prephenate has been further converted to 4-Hydroxyphenylpyruvic acid by T-protein with generated NADH and carbon dioxide. Tyrosine aminotransferase catalyzes 4-Hydroxyphenylpyruvic acid to tyrosine, and also converts glutamic acid to oxoglutaric acid. Tyrosine will be further catalyzed into various molecules such as 2-iminoacetate, p-Cresol, 5'Deoxyadenosine and L-Methionine; or it will be exported from cell via the lysine exporter.